# Metabolic pathways - Bordetella bronchiseptica MO149 (part 1 of 8)
KEGG pathway bbm01100
Organism: Bordetella bronchiseptica MO149 (Prokaryotes > Bacteria > Betaproteobacteria > Bordetella)
The steps and any description are KEGG's general ones. This genome's genes are matched to them by orthology.
Class: Pathway map

[Fatty acid biosynthesis, elongation (module M00083, complete in this genome)]
1. Acetyl-[acyl-carrier protein] + Malonyl-[acyl-carrier protein] <=> Acetoacetyl-[acp]. Acetyl-[acyl-carrier protein] + Malonyl-[acyl-carrier protein] <=> Acetoacetyl-[acp] + CO2 + Acyl-carrier protein (R04355, EC 2.3.1.179). Catalysed by 3-oxoacyl-[acyl-carrier-protein] synthase II: fabF (BN115_3426).
2. Acetoacetyl-[acp] <=> (3R)-3-Hydroxybutanoyl-[acyl-carrier protein]. (3R)-3-Hydroxybutanoyl-[acyl-carrier protein] + NADP+ <=> Acetoacetyl-[acp] + NADPH + H+ (R04533, EC 1.1.1.100). Catalysed by 3-oxoacyl-[acyl-carrier protein] reductase: BN115_0322, BN115_0401, BN115_0586, BN115_1091, BN115_1147, BN115_1881, BN115_2656, fabG (BN115_2832), fabG (BN115_2968), BN115_3333, fabG (BN115_3336), fabG (BN115_3428), BN115_3495, BN115_3539, BN115_3832, BN115_3867, fabG (BN115_4441), BN115_4457, BN115_4623.
3. (3R)-3-Hydroxybutanoyl-[acyl-carrier protein] <=> But-2-enoyl-[acyl-carrier protein]. (3R)-3-Hydroxybutanoyl-[acyl-carrier protein] <=> But-2-enoyl-[acyl-carrier protein] + H2O (R04428, EC 4.2.1.59). Catalysed by 3-hydroxyacyl-[acyl-carrier-protein] dehydratase: fabZ (BN115_2507).
4. But-2-enoyl-[acyl-carrier protein] <=> Butyryl-[acp]. Butyryl-[acp] + NAD+ <=> But-2-enoyl-[acyl-carrier protein] + NADH + H+ (R04429, EC 1.3.1.9). Catalysed by enoyl-[acyl-carrier protein] reductase I: fabI (BN115_1341), fabI (BN115_3964). Alternatively: Butyryl-[acp] + NADP+ <=> But-2-enoyl-[acyl-carrier protein] + NADPH + H+ (R04430, EC 1.3.1.10). Catalysed by enoyl-[acyl-carrier protein] reductase I: fabI.
5. Butyryl-[acp] + Malonyl-[acyl-carrier protein] <=> 3-Oxohexanoyl-[acp]. Butyryl-[acp] + Malonyl-[acyl-carrier protein] <=> 3-Oxohexanoyl-[acp] + CO2 + Acyl-carrier protein (R04952, EC 2.3.1.179). Catalysed by 3-oxoacyl-[acyl-carrier-protein] synthase II: fabF.
6. 3-Oxohexanoyl-[acp] <=> (3R)-3-Hydroxyhexanoyl-[acyl-carrier protein]. (3R)-3-Hydroxyhexanoyl-[acyl-carrier protein] + NADP+ <=> 3-Oxohexanoyl-[acp] + NADPH + H+ (R04953, EC 1.1.1.100). Catalysed by 3-oxoacyl-[acyl-carrier protein] reductase: BN115_0322, BN115_0401, BN115_0586, BN115_1091, BN115_1147, BN115_1881, BN115_2656, fabG, BN115_3333, BN115_3495, BN115_3539, BN115_3832, BN115_3867, BN115_4457, BN115_4623.
7. (3R)-3-Hydroxyhexanoyl-[acyl-carrier protein] <=> trans-Hex-2-enoyl-[acp]. (3R)-3-Hydroxyhexanoyl-[acyl-carrier protein] <=> trans-Hex-2-enoyl-[acp] + H2O (R04954, EC 4.2.1.59). Catalysed by 3-hydroxyacyl-[acyl-carrier-protein] dehydratase: fabZ.
8. trans-Hex-2-enoyl-[acp] <=> Hexanoyl-[acp]. Hexanoyl-[acp] + NAD+ <=> trans-Hex-2-enoyl-[acp] + NADH + H+ (R04955, EC 1.3.1.9). Catalysed by enoyl-[acyl-carrier protein] reductase I: fabI. Alternatively: Hexanoyl-[acp] + NADP+ <=> trans-Hex-2-enoyl-[acp] + NADPH + H+ (R04956, EC 1.3.1.10). Catalysed by enoyl-[acyl-carrier protein] reductase I: fabI.
9. Hexanoyl-[acp] + Malonyl-[acyl-carrier protein] <=> 3-Oxooctanoyl-[acp]. Hexanoyl-[acp] + Malonyl-[acyl-carrier protein] <=> 3-Oxooctanoyl-[acp] + CO2 + Acyl-carrier protein (R04957, EC 2.3.1.179). Catalysed by 3-oxoacyl-[acyl-carrier-protein] synthase II: fabF.
10. 3-Oxooctanoyl-[acp] <=> (3R)-3-Hydroxyoctanoyl-[acyl-carrier protein]. (3R)-3-Hydroxyoctanoyl-[acyl-carrier protein] + NADP+ <=> 3-Oxooctanoyl-[acp] + NADPH + H+ (R04536, EC 1.1.1.100). Catalysed by 3-oxoacyl-[acyl-carrier protein] reductase: BN115_0322, BN115_0401, BN115_0586, BN115_1091, BN115_1147, BN115_1881, BN115_2656, fabG, BN115_3333, BN115_3495, BN115_3539, BN115_3832, BN115_3867, BN115_4457, BN115_4623.
11. (3R)-3-Hydroxyoctanoyl-[acyl-carrier protein] <=> trans-Oct-2-enoyl-[acp]. (3R)-3-Hydroxyoctanoyl-[acyl-carrier protein] <=> trans-Oct-2-enoyl-[acp] + H2O (R04537, EC 4.2.1.59). Catalysed by 3-hydroxyacyl-[acyl-carrier-protein] dehydratase: fabZ.
12. trans-Oct-2-enoyl-[acp] <=> Octanoyl-[acp]. Octanoyl-[acp] + NAD+ <=> trans-Oct-2-enoyl-[acp] + NADH + H+ (R04958, EC 1.3.1.9). Catalysed by enoyl-[acyl-carrier protein] reductase I: fabI. Alternatively: Octanoyl-[acp] + NADP+ <=> trans-Oct-2-enoyl-[acp] + NADPH + H+ (R04959, EC 1.3.1.10). Catalysed by enoyl-[acyl-carrier protein] reductase I: fabI.
13. Octanoyl-[acp] + Malonyl-[acyl-carrier protein] <=> 3-Oxodecanoyl-[acp]. Octanoyl-[acp] + Malonyl-[acyl-carrier protein] <=> 3-Oxodecanoyl-[acp] + CO2 + Acyl-carrier protein (R04960, EC 2.3.1.179). Catalysed by 3-oxoacyl-[acyl-carrier-protein] synthase II: fabF.
14. 3-Oxodecanoyl-[acp] <=> (3R)-3-Hydroxydecanoyl-[acyl-carrier protein]. (3R)-3-Hydroxydecanoyl-[acyl-carrier protein] + NADP+ <=> 3-Oxodecanoyl-[acp] + NADPH (R04534, EC 1.1.1.100). Catalysed by 3-oxoacyl-[acyl-carrier protein] reductase: BN115_0322, BN115_0401, BN115_0586, BN115_1091, BN115_1147, BN115_1881, BN115_2656, fabG, BN115_3333, BN115_3495, BN115_3539, BN115_3832, BN115_3867, BN115_4457, BN115_4623.
15. (3R)-3-Hydroxydecanoyl-[acyl-carrier protein] <=> trans-Dec-2-enoyl-[acp]. (3R)-3-Hydroxydecanoyl-[acyl-carrier protein] <=> trans-Dec-2-enoyl-[acp] + H2O (R04535, EC 4.2.1.59). Catalysed by 3-hydroxyacyl-[acyl-carrier-protein] dehydratase: fabZ.
16. trans-Dec-2-enoyl-[acp] <=> Decanoyl-[acp]. Decanoyl-[acp] + NAD+ <=> trans-Dec-2-enoyl-[acp] + NADH + H+ (R04961, EC 1.3.1.9). Catalysed by enoyl-[acyl-carrier protein] reductase I: fabI. Alternatively: Decanoyl-[acp] + NADP+ <=> trans-Dec-2-enoyl-[acp] + NADPH + H+ (R04962, EC 1.3.1.10). Catalysed by enoyl-[acyl-carrier protein] reductase I: fabI.
17. Decanoyl-[acp] + Malonyl-[acyl-carrier protein] <=> 3-Oxododecanoyl-[acp]. Decanoyl-[acp] + Malonyl-[acyl-carrier protein] <=> 3-Oxododecanoyl-[acp] + CO2 + Acyl-carrier protein (R04963, EC 2.3.1.179). Catalysed by 3-oxoacyl-[acyl-carrier-protein] synthase II: fabF.
18. 3-Oxododecanoyl-[acp] <=> (3R)-3-Hydroxydodecanoyl-[acyl-carrier protein]. (3R)-3-Hydroxydodecanoyl-[acyl-carrier protein] + NADP+ <=> 3-Oxododecanoyl-[acp] + NADPH + H+ (R04964, EC 1.1.1.100). Catalysed by 3-oxoacyl-[acyl-carrier protein] reductase: BN115_0322, BN115_0401, BN115_0586, BN115_1091, BN115_1147, BN115_1881, BN115_2656, fabG, BN115_3333, BN115_3495, BN115_3539, BN115_3832, BN115_3867, BN115_4457, BN115_4623.
19. (3R)-3-Hydroxydodecanoyl-[acyl-carrier protein] <=> trans-Dodec-2-enoyl-[acp]. (3R)-3-Hydroxydodecanoyl-[acyl-carrier protein] <=> trans-Dodec-2-enoyl-[acp] + H2O (R04965, EC 4.2.1.59). Catalysed by 3-hydroxyacyl-[acyl-carrier-protein] dehydratase: fabZ.
20. trans-Dodec-2-enoyl-[acp] <=> Dodecanoyl-[acyl-carrier protein]. Dodecanoyl-[acyl-carrier protein] + NAD+ <=> trans-Dodec-2-enoyl-[acp] + NADH + H+ (R04724, EC 1.3.1.9). Catalysed by enoyl-[acyl-carrier protein] reductase I: fabI. Alternatively: Dodecanoyl-[acyl-carrier protein] + NADP+ <=> trans-Dodec-2-enoyl-[acp] + NADPH + H+ (R04725, EC 1.3.1.10). Catalysed by enoyl-[acyl-carrier protein] reductase I: fabI.
21. Dodecanoyl-[acyl-carrier protein] + Malonyl-[acyl-carrier protein] <=> 3-Oxotetradecanoyl-[acp]. Dodecanoyl-[acyl-carrier protein] + Malonyl-[acyl-carrier protein] <=> 3-Oxotetradecanoyl-[acp] + CO2 + Acyl-carrier protein (R04726, EC 2.3.1.179). Catalysed by 3-oxoacyl-[acyl-carrier-protein] synthase II: fabF.
22. 3-Oxotetradecanoyl-[acp] <=> (3R)-3-Hydroxytetradecanoyl-[acyl-carrier protein]. (3R)-3-Hydroxytetradecanoyl-[acyl-carrier protein] + NADP+ <=> 3-Oxotetradecanoyl-[acp] + NADPH + H+ (R04566, EC 1.1.1.100). Catalysed by 3-oxoacyl-[acyl-carrier protein] reductase: BN115_0322, BN115_0401, BN115_0586, BN115_1091, BN115_1147, BN115_1881, BN115_2656, fabG, BN115_3333, BN115_3495, BN115_3539, BN115_3832, BN115_3867, BN115_4457, BN115_4623.
23. (3R)-3-Hydroxytetradecanoyl-[acyl-carrier protein] <=> trans-Tetradec-2-enoyl-[acp]. (3R)-3-Hydroxytetradecanoyl-[acyl-carrier protein] <=> trans-Tetradec-2-enoyl-[acp] + H2O (R04568, EC 4.2.1.59). Catalysed by 3-hydroxyacyl-[acyl-carrier-protein] dehydratase: fabZ.
24. trans-Tetradec-2-enoyl-[acp] <=> Tetradecanoyl-[acp]. Tetradecanoyl-[acp] + NAD+ <=> trans-Tetradec-2-enoyl-[acp] + NADH + H+ (R04966, EC 1.3.1.9). Catalysed by enoyl-[acyl-carrier protein] reductase I: fabI. Alternatively: Tetradecanoyl-[acp] + NADP+ <=> trans-Tetradec-2-enoyl-[acp] + NADPH + H+ (R04967, EC 1.3.1.10). Catalysed by enoyl-[acyl-carrier protein] reductase I: fabI.
25. Tetradecanoyl-[acp] + Malonyl-[acyl-carrier protein] <=> 3-Oxohexadecanoyl-[acp]. Tetradecanoyl-[acp] + Malonyl-[acyl-carrier protein] <=> 3-Oxohexadecanoyl-[acp] + CO2 + Acyl-carrier protein (R04968, EC 2.3.1.179). Catalysed by 3-oxoacyl-[acyl-carrier-protein] synthase II: fabF.
26. 3-Oxohexadecanoyl-[acp] <=> (3R)-3-Hydroxypalmitoyl-[acyl-carrier protein]. (3R)-3-Hydroxypalmitoyl-[acyl-carrier protein] + NADP+ <=> 3-Oxohexadecanoyl-[acp] + NADPH + H+ (R04543, EC 1.1.1.100). Catalysed by 3-oxoacyl-[acyl-carrier protein] reductase: BN115_0322, BN115_0401, BN115_0586, BN115_1091, BN115_1147, BN115_1881, BN115_2656, fabG, BN115_3333, BN115_3495, BN115_3539, BN115_3832, BN115_3867, BN115_4457, BN115_4623.
27. (3R)-3-Hydroxypalmitoyl-[acyl-carrier protein] <=> trans-Hexadec-2-enoyl-[acp]. (3R)-3-Hydroxypalmitoyl-[acyl-carrier protein] <=> trans-Hexadec-2-enoyl-[acp] + H2O (R04544, EC 4.2.1.59). Catalysed by 3-hydroxyacyl-[acyl-carrier-protein] dehydratase: fabZ.
28. trans-Hexadec-2-enoyl-[acp] <=> Hexadecanoyl-[acp]. Hexadecanoyl-[acp] + NAD+ <=> trans-Hexadec-2-enoyl-[acp] + NADH + H+ (R04969, EC 1.3.1.9). Catalysed by enoyl-[acyl-carrier protein] reductase I: fabI. Alternatively: Hexadecanoyl-[acp] + NADP+ <=> trans-Hexadec-2-enoyl-[acp] + NADPH + H+ (R04970, EC 1.3.1.10). Catalysed by enoyl-[acyl-carrier protein] reductase I: fabI.

[beta-Oxidation (module M00087, complete in this genome)]
1. Palmitoyl-CoA <=> trans-Hexadec-2-enoyl-CoA. Palmitoyl-CoA + FAD <=> trans-Hexadec-2-enoyl-CoA + FADH2 (R01279, EC 1.3.8.7, 1.3.99.-). Catalysed by acyl-CoA dehydrogenase: BN115_0554, BN115_0564, BN115_0592, BN115_1047, BN115_1227, BN115_2020, BN115_2830, BN115_3933, BN115_4090, BN115_4377; acyl-CoA dehydrogenase: BN115_1698, BN115_3785.
2. trans-Hexadec-2-enoyl-CoA <=> (S)-3-Hydroxyhexadecanoyl-CoA. (S)-3-Hydroxyhexadecanoyl-CoA <=> trans-Hexadec-2-enoyl-CoA + H2O (R04738, EC 4.2.1.17). Catalysed by enoyl-CoA hydratase: BN115_4290; 3-hydroxyacyl-CoA dehydrogenase / enoyl-CoA hydratase / 3-hydroxybutyryl-CoA epimerase: BN115_1696.
3. (S)-3-Hydroxyhexadecanoyl-CoA <=> 3-Oxopalmitoyl-CoA. (S)-3-Hydroxyhexadecanoyl-CoA + NAD+ <=> 3-Oxopalmitoyl-CoA + NADH + H+ (R04737, EC 1.1.1.35). Catalysed by 3-hydroxyacyl-CoA dehydrogenase / enoyl-CoA hydratase / 3-hydroxybutyryl-CoA epimerase: BN115_1696; 3-hydroxyacyl-CoA dehydrogenase: BN115_1694.
4. 3-Oxopalmitoyl-CoA <=> Tetradecanoyl-CoA + Acetyl-CoA. Tetradecanoyl-CoA + Acetyl-CoA <=> CoA + 3-Oxopalmitoyl-CoA (R03991, EC 2.3.1.16). Catalysed by acetyl-CoA acyltransferase: BN115_0639, BN115_2369, BN115_1033, BN115_1693, BN115_4443.
5. Tetradecanoyl-CoA <=> trans-Tetradec-2-enoyl-CoA. Tetradecanoyl-CoA + FAD <=> trans-Tetradec-2-enoyl-CoA + FADH2 (R03990, EC 1.3.8.7, 1.3.99.-). Catalysed by acyl-CoA dehydrogenase: BN115_0554, BN115_0564, BN115_0592, BN115_1047, BN115_1227, BN115_2020, BN115_2830, BN115_3933, BN115_4090, BN115_4377; acyl-CoA dehydrogenase: BN115_1698, BN115_3785.
6. trans-Tetradec-2-enoyl-CoA <=> (S)-3-Hydroxytetradecanoyl-CoA. (S)-3-Hydroxytetradecanoyl-CoA <=> trans-Tetradec-2-enoyl-CoA + H2O (R04740, EC 4.2.1.17). Catalysed by enoyl-CoA hydratase: BN115_4290; 3-hydroxyacyl-CoA dehydrogenase / enoyl-CoA hydratase / 3-hydroxybutyryl-CoA epimerase: BN115_1696.
7. (S)-3-Hydroxytetradecanoyl-CoA <=> 3-Oxotetradecanoyl-CoA. (S)-3-Hydroxytetradecanoyl-CoA + NAD+ <=> 3-Oxotetradecanoyl-CoA + NADH (R04739, EC 1.1.1.35). Catalysed by 3-hydroxyacyl-CoA dehydrogenase / enoyl-CoA hydratase / 3-hydroxybutyryl-CoA epimerase: BN115_1696; 3-hydroxyacyl-CoA dehydrogenase: BN115_1694.
8. 3-Oxotetradecanoyl-CoA <=> Lauroyl-CoA + Acetyl-CoA. Lauroyl-CoA + Acetyl-CoA <=> CoA + 3-Oxotetradecanoyl-CoA (R03858, EC 2.3.1.16). Catalysed by acetyl-CoA acyltransferase: BN115_0639, BN115_2369, BN115_1033, BN115_1693, BN115_4443.
9. Lauroyl-CoA <=> 2-trans-Dodecenoyl-CoA. Lauroyl-CoA + FAD <=> 2-trans-Dodecenoyl-CoA + FADH2 (R03857, EC 1.3.8.7, 1.3.99.-). Catalysed by acyl-CoA dehydrogenase: BN115_0554, BN115_0564, BN115_0592, BN115_1047, BN115_1227, BN115_2020, BN115_2830, BN115_3933, BN115_4090, BN115_4377; acyl-CoA dehydrogenase: BN115_1698, BN115_3785.
10. 2-trans-Dodecenoyl-CoA <=> (S)-3-Hydroxydodecanoyl-CoA. (S)-3-Hydroxydodecanoyl-CoA <=> 2-trans-Dodecenoyl-CoA + H2O (R04170, EC 4.2.1.17). Catalysed by enoyl-CoA hydratase: BN115_4290; 3-hydroxyacyl-CoA dehydrogenase / enoyl-CoA hydratase / 3-hydroxybutyryl-CoA epimerase: BN115_1696.
11. (S)-3-Hydroxydodecanoyl-CoA <=> 3-Oxododecanoyl-CoA. (S)-3-Hydroxydodecanoyl-CoA + NAD+ <=> 3-Oxododecanoyl-CoA + NADH + H+ (R04741, EC 1.1.1.35). Catalysed by 3-hydroxyacyl-CoA dehydrogenase / enoyl-CoA hydratase / 3-hydroxybutyryl-CoA epimerase: BN115_1696; 3-hydroxyacyl-CoA dehydrogenase: BN115_1694.
12. 3-Oxododecanoyl-CoA <=> Decanoyl-CoA + Acetyl-CoA. Decanoyl-CoA + Acetyl-CoA <=> CoA + 3-Oxododecanoyl-CoA (R04742, EC 2.3.1.16). Catalysed by acetyl-CoA acyltransferase: BN115_0639, BN115_2369, BN115_1033, BN115_1693, BN115_4443.
13. Decanoyl-CoA <=> trans-Dec-2-enoyl-CoA. Decanoyl-CoA + FAD <=> trans-Dec-2-enoyl-CoA + FADH2 (R04754, EC 1.3.8.7, 1.3.99.-). Catalysed by acyl-CoA dehydrogenase: BN115_0554, BN115_0564, BN115_0592, BN115_1047, BN115_1227, BN115_2020, BN115_2830, BN115_3933, BN115_4090, BN115_4377; acyl-CoA dehydrogenase: BN115_1698, BN115_3785.
14. trans-Dec-2-enoyl-CoA <=> (S)-Hydroxydecanoyl-CoA. (S)-Hydroxydecanoyl-CoA <=> trans-Dec-2-enoyl-CoA + H2O (R04744, EC 4.2.1.17). Catalysed by enoyl-CoA hydratase: BN115_4290; 3-hydroxyacyl-CoA dehydrogenase / enoyl-CoA hydratase / 3-hydroxybutyryl-CoA epimerase: BN115_1696.
15. (S)-Hydroxydecanoyl-CoA <=> 3-Oxodecanoyl-CoA. (S)-Hydroxydecanoyl-CoA + NAD+ <=> 3-Oxodecanoyl-CoA + NADH + H+ (R04743, EC 1.1.1.35). Catalysed by 3-hydroxyacyl-CoA dehydrogenase: BN115_1694.
16. 3-Oxodecanoyl-CoA <=> Octanoyl-CoA + Acetyl-CoA. Octanoyl-CoA + Acetyl-CoA <=> CoA + 3-Oxodecanoyl-CoA (R03778, EC 2.3.1.16). Catalysed by acetyl-CoA acyltransferase: BN115_0639, BN115_2369, BN115_1033, BN115_1693, BN115_4443.
17. Octanoyl-CoA <=> trans-Oct-2-enoyl-CoA. Octanoyl-CoA + FAD <=> trans-Oct-2-enoyl-CoA + FADH2 (R03777, EC 1.3.8.7, 1.3.99.-). Catalysed by acyl-CoA dehydrogenase: BN115_0554, BN115_0564, BN115_0592, BN115_1047, BN115_1227, BN115_2020, BN115_2830, BN115_3933, BN115_4090, BN115_4377; acyl-CoA dehydrogenase: BN115_1698, BN115_3785.
18. trans-Oct-2-enoyl-CoA <=> (S)-3-Hydroxyoctanoyl-CoA. (S)-3-Hydroxyoctanoyl-CoA <=> trans-Oct-2-enoyl-CoA + H2O (R04746, EC 4.2.1.17). Catalysed by enoyl-CoA hydratase: BN115_4290; 3-hydroxyacyl-CoA dehydrogenase / enoyl-CoA hydratase / 3-hydroxybutyryl-CoA epimerase: BN115_1696.
19. (S)-3-Hydroxyoctanoyl-CoA <=> 3-Oxooctanoyl-CoA. (S)-3-Hydroxyoctanoyl-CoA + NAD+ <=> 3-Oxooctanoyl-CoA + NADH + H+ (R04745, EC 1.1.1.35). Catalysed by 3-hydroxyacyl-CoA dehydrogenase / enoyl-CoA hydratase / 3-hydroxybutyryl-CoA epimerase: BN115_1696; 3-hydroxyacyl-CoA dehydrogenase: BN115_1694.
20. 3-Oxooctanoyl-CoA <=> Hexanoyl-CoA + Acetyl-CoA. Hexanoyl-CoA + Acetyl-CoA <=> CoA + 3-Oxooctanoyl-CoA (R04747, EC 2.3.1.16). Catalysed by acetyl-CoA acyltransferase: BN115_0639, BN115_2369, BN115_1033, BN115_1693, BN115_4443.
21. Hexanoyl-CoA <=> trans-Hex-2-enoyl-CoA. Hexanoyl-CoA + FAD <=> trans-Hex-2-enoyl-CoA + FADH2 (R04751, EC 1.3.8.7, 1.3.99.-). Catalysed by acyl-CoA dehydrogenase: BN115_0554, BN115_0564, BN115_0592, BN115_1047, BN115_1227, BN115_2020, BN115_2830, BN115_3933, BN115_4090, BN115_4377; acyl-CoA dehydrogenase: BN115_1698, BN115_3785.
22. trans-Hex-2-enoyl-CoA <=> (S)-Hydroxyhexanoyl-CoA. (S)-Hydroxyhexanoyl-CoA <=> trans-Hex-2-enoyl-CoA + H2O (R04749, EC 4.2.1.17). Catalysed by enoyl-CoA hydratase: BN115_4290; 3-hydroxyacyl-CoA dehydrogenase / enoyl-CoA hydratase / 3-hydroxybutyryl-CoA epimerase: BN115_1696.
23. (S)-Hydroxyhexanoyl-CoA <=> 3-Oxohexanoyl-CoA. (S)-Hydroxyhexanoyl-CoA + NAD+ <=> 3-Oxohexanoyl-CoA + NADH + H+ (R04748, EC 1.1.1.35). Catalysed by 3-hydroxyacyl-CoA dehydrogenase / enoyl-CoA hydratase / 3-hydroxybutyryl-CoA epimerase: BN115_1696; 3-hydroxyacyl-CoA dehydrogenase: BN115_1694.
24. 3-Oxohexanoyl-CoA <=> Butanoyl-CoA + Acetyl-CoA. Acetyl-CoA + Butanoyl-CoA <=> CoA + 3-Oxohexanoyl-CoA (R01177, EC 2.3.1.16, 2.3.1.9). Catalysed by acetyl-CoA C-acetyltransferase: BN115_0521, BN115_0551, BN115_0587, BN115_0639, BN115_1697, BN115_1787, BN115_2011, BN115_2369, BN115_3270, BN115_3932, BN115_4604; acetyl-CoA acyltransferase: BN115_0639, BN115_2369, BN115_1033, BN115_1693, BN115_4443.
25. Butanoyl-CoA <=> Crotonoyl-CoA. Butanoyl-CoA + FAD <=> FADH2 + Crotonoyl-CoA (R01175, EC 1.3.8.7, 1.3.99.-). Catalysed by acyl-CoA dehydrogenase: BN115_0554, BN115_0564, BN115_0592, BN115_1047, BN115_1227, BN115_2020, BN115_2830, BN115_3933, BN115_4090, BN115_4377; acyl-CoA dehydrogenase: BN115_1698, BN115_3785.
26. Crotonoyl-CoA <=> (S)-3-Hydroxybutanoyl-CoA. (S)-3-Hydroxybutanoyl-CoA <=> Crotonoyl-CoA + H2O (R03026, EC 4.2.1.150, 4.2.1.17). Catalysed by enoyl-CoA hydratase: BN115_4290; short-chain-enoyl-CoA hydratase: BN115_0444, BN115_0638, BN115_0979, BN115_0988, BN115_1036, BN115_1175, BN115_1454, BN115_2964, BN115_3987, BN115_4379, BN115_4432, BN115_4475; 3-hydroxyacyl-CoA dehydrogenase / enoyl-CoA hydratase / 3-hydroxybutyryl-CoA epimerase: BN115_1696.
27. (S)-3-Hydroxybutanoyl-CoA <=> Acetoacetyl-CoA. (S)-3-Hydroxybutanoyl-CoA + NAD+ <=> Acetoacetyl-CoA + NADH + H+ (R01975, EC 1.1.1.35). Catalysed by 3-hydroxyacyl-CoA dehydrogenase / enoyl-CoA hydratase / 3-hydroxybutyryl-CoA epimerase: BN115_1696; 3-hydroxyacyl-CoA dehydrogenase: BN115_1694.
28. Acetoacetyl-CoA <=> Acetyl-CoA. 2 Acetyl-CoA <=> CoA + Acetoacetyl-CoA (R00238, EC 2.3.1.16, 2.3.1.9). Catalysed by acetyl-CoA C-acetyltransferase: BN115_0521, BN115_0551, BN115_0587, BN115_0639, BN115_1697, BN115_1787, BN115_2011, BN115_2369, BN115_3270, BN115_3932, BN115_4604; acetyl-CoA acyltransferase: BN115_0639, BN115_2369, BN115_1033, BN115_1693, BN115_4443.

[Citrate cycle (TCA cycle, Krebs cycle) (module M00009, complete in this genome)]
1. Acetyl-CoA + Oxaloacetate <=> Citrate. Citrate + CoA <=> Acetyl-CoA + H2O + Oxaloacetate (R00351, EC 2.3.3.1, 2.3.3.5). Catalysed by citrate synthase: BN115_2322, gltA (BN115_3348); 2-methylcitrate synthase: prpC (BN115_3357).
2. Citrate <=> Isocitrate. Citrate <=> cis-Aconitate + H2O (R01325, EC 4.2.1.3). Catalysed by aconitate hydratase: acnA (BN115_1299), acnA (BN115_1746); aconitate hydratase 2 / 2-methylisocitrate dehydratase: acnB (BN115_1752). Then: Isocitrate <=> cis-Aconitate + H2O (R01900, EC 4.2.1.3). Catalysed by aconitate hydratase: acnA; aconitate hydratase 2 / 2-methylisocitrate dehydratase: acnB. Alternatively: Citrate <=> Isocitrate (R01324, EC 4.2.1.3). Catalysed by aconitate hydratase: acnA; aconitate hydratase 2 / 2-methylisocitrate dehydratase: acnB.
3. Isocitrate <=> 2-Oxoglutarate. Isocitrate + NADP+ <=> Oxalosuccinate + NADPH + H+ (R01899, EC 1.1.1.42). Catalysed by isocitrate dehydrogenase: icdA (BN115_3600). Then: Oxalosuccinate <=> 2-Oxoglutarate + CO2 (R00268, EC 1.1.1.42). Catalysed by isocitrate dehydrogenase: icdA. Alternatively: Isocitrate + NADP+ <=> 2-Oxoglutarate + CO2 + NADPH + H+ (R00267, EC 1.1.1.42). Catalysed by isocitrate dehydrogenase: icdA.
4. 2-Oxoglutarate + Enzyme N6-(lipoyl)lysine => [Dihydrolipoyllysine-residue succinyltransferase] S-succinyldihydrolipoyllysine. 2-Oxoglutarate + Thiamin diphosphate <=> 3-Carboxy-1-hydroxypropyl-ThPP + CO2 (R00621, EC 1.2.4.2). Catalysed by 2-oxoglutarate dehydrogenase E1 component: odhA (BN115_3340). Then: 3-Carboxy-1-hydroxypropyl-ThPP + Enzyme N6-(lipoyl)lysine <=> [Dihydrolipoyllysine-residue succinyltransferase] S-succinyldihydrolipoyllysine + Thiamin diphosphate (R03316, EC 1.2.4.2). Catalysed by 2-oxoglutarate dehydrogenase E1 component: odhA. Alternatively: 2-Oxoglutarate + Enzyme N6-(lipoyl)lysine <=> [Dihydrolipoyllysine-residue succinyltransferase] S-succinyldihydrolipoyllysine + CO2 (R01700, EC 1.2.4.2). Catalysed by 2-oxoglutarate dehydrogenase E1 component: odhA.
5. [Dihydrolipoyllysine-residue succinyltransferase] S-succinyldihydrolipoyllysine => Succinyl-CoA + Enzyme N6-(dihydrolipoyl)lysine. Succinyl-CoA + Enzyme N6-(dihydrolipoyl)lysine <=> CoA + [Dihydrolipoyllysine-residue succinyltransferase] S-succinyldihydrolipoyllysine (R02570, EC 2.3.1.61). Catalysed by 2-oxoglutarate dehydrogenase E2 component (dihydrolipoamide succinyltransferase): odhB (BN115_3339).
6. Enzyme N6-(dihydrolipoyl)lysine <=> Enzyme N6-(lipoyl)lysine. Enzyme N6-(dihydrolipoyl)lysine + NAD+ <=> Enzyme N6-(lipoyl)lysine + NADH + H+ (R07618, EC 1.8.1.4). Catalysed by dihydrolipoyl dehydrogenase: BN115_2138, lpdA (BN115_2584), odhL (BN115_3338), lpdA (BN115_4370).
7. Succinyl-CoA <=> Succinate. ATP + Succinate + CoA <=> ADP + Orthophosphate + Succinyl-CoA (R00405, EC 6.2.1.5). Catalysed by succinyl-CoA synthetase alpha subunit: sucD (BN115_2954); succinyl-CoA synthetase beta subunit: sucC (BN115_2955). Alternatively: Succinyl-CoA + Acetate <=> Acetyl-CoA + Succinate (R10343, EC 2.8.3.18). Catalysed by succinyl-CoA:acetate CoA-transferase: BN115_1763.
8. Succinate <=> Fumarate. Quinone + Succinate <=> Hydroquinone + Fumarate (R02164, EC 1.3.5.1). Catalysed by succinate dehydrogenase flavoprotein subunit: sdhA (BN115_1558), sdhA (BN115_3351); succinate dehydrogenase iron-sulfur subunit: sdhB (BN115_3350); succinate dehydrogenase cytochrome b subunit: sdhC (BN115_3353); succinate dehydrogenase membrane anchor subunit: sdhD (BN115_3352).
9. Fumarate <=> (S)-Malate. (S)-Malate <=> Fumarate + H2O (R01082, EC 4.2.1.2). Catalysed by fumarate hydratase, class I: BN115_3770; fumarate hydratase subunit alpha: BN115_0341; fumarate hydratase subunit beta: BN115_0340; fumarate hydratase, class II: fumC (BN115_3743).
10. (S)-Malate <=> Oxaloacetate. (S)-Malate + NAD+ <=> Oxaloacetate + NADH + H+ (R00342, EC 1.1.1.37). Catalysed by malate dehydrogenase: mdH (BN115_3355).

[De novo purine biosynthesis, PRPP + glutamine => IMP (module M00048, complete in this genome)]
1. 5-Phospho-alpha-D-ribose 1-diphosphate + L-Glutamine <=> 5-Phosphoribosylamine. 5-Phosphoribosylamine + Diphosphate + L-Glutamate <=> L-Glutamine + 5-Phospho-alpha-D-ribose 1-diphosphate + H2O (R01072, EC 2.4.2.14). Catalysed by amidophosphoribosyltransferase: purF (BN115_2523).
2. 5-Phosphoribosylamine <=> 5'-Phosphoribosylglycinamide. ATP + 5-Phosphoribosylamine + Glycine <=> ADP + Orthophosphate + 5'-Phosphoribosylglycinamide (R04144, EC 6.3.4.13). Catalysed by phosphoribosylamine---glycine ligase: purD (BN115_3166).
3. 5'-Phosphoribosylglycinamide <=> 5'-Phosphoribosyl-N-formylglycinamide. 10-Formyltetrahydrofolate + 5'-Phosphoribosylglycinamide <=> Tetrahydrofolate + 5'-Phosphoribosyl-N-formylglycinamide (R04325, EC 2.1.2.2). Catalysed by phosphoribosylglycinamide formyltransferase 1: purN (BN115_2862). Alternatively: Formate + ATP + 5'-Phosphoribosylglycinamide <=> ADP + Orthophosphate + 5'-Phosphoribosyl-N-formylglycinamide (R06974, EC 6.3.1.21). Catalysed by phosphoribosylglycinamide formyltransferase 2: purT (BN115_4177).
4. 5'-Phosphoribosyl-N-formylglycinamide <=> 2-(Formamido)-N1-(5'-phosphoribosyl)acetamidine. ATP + 5'-Phosphoribosyl-N-formylglycinamide + L-Glutamine + H2O <=> ADP + Orthophosphate + 2-(Formamido)-N1-(5'-phosphoribosyl)acetamidine + L-Glutamate (R04463, EC 6.3.5.3). Catalysed by phosphoribosylformylglycinamidine synthase: purL (BN115_2787).
5. 2-(Formamido)-N1-(5'-phosphoribosyl)acetamidine <=> Aminoimidazole ribotide. ATP + 2-(Formamido)-N1-(5'-phosphoribosyl)acetamidine <=> ADP + Orthophosphate + Aminoimidazole ribotide (R04208, EC 6.3.3.1). Catalysed by phosphoribosylformylglycinamidine cyclo-ligase: purM (BN115_3749).
6. Aminoimidazole ribotide <=> 5-Carboxyamino-1-(5-phospho-D-ribosyl)imidazole. ATP + Aminoimidazole ribotide + HCO3- <=> ADP + Orthophosphate + 5-Carboxyamino-1-(5-phospho-D-ribosyl)imidazole (R07404, EC 6.3.4.18). Catalysed by 5-(carboxyamino)imidazole ribonucleotide synthase: purK (BN115_1374).
7. 5-Carboxyamino-1-(5-phospho-D-ribosyl)imidazole <=> 1-(5-Phospho-D-ribosyl)-5-amino-4-imidazolecarboxylate (R07405, EC 5.4.99.18). Catalysed by 5-(carboxyamino)imidazole ribonucleotide mutase: purE (BN115_1373).
8. 1-(5-Phospho-D-ribosyl)-5-amino-4-imidazolecarboxylate <=> 1-(5'-Phosphoribosyl)-5-amino-4-(N-succinocarboxamide)-imidazole. ATP + 1-(5-Phospho-D-ribosyl)-5-amino-4-imidazolecarboxylate + L-Aspartate <=> ADP + Orthophosphate + 1-(5'-Phosphoribosyl)-5-amino-4-(N-succinocarboxamide)-imidazole (R04591, EC 6.3.2.6). Catalysed by phosphoribosylaminoimidazole-succinocarboxamide synthase: purC (BN115_1368).
9. 1-(5'-Phosphoribosyl)-5-amino-4-(N-succinocarboxamide)-imidazole <=> 1-(5'-Phosphoribosyl)-5-amino-4-imidazolecarboxamide. 1-(5'-Phosphoribosyl)-5-amino-4-(N-succinocarboxamide)-imidazole <=> Fumarate + 1-(5'-Phosphoribosyl)-5-amino-4-imidazolecarboxamide (R04559, EC 4.3.2.2). Catalysed by adenylosuccinate lyase: purB (BN115_3084).
10. 1-(5'-Phosphoribosyl)-5-amino-4-imidazolecarboxamide <=> 1-(5'-Phosphoribosyl)-5-formamido-4-imidazolecarboxamide. 10-Formyltetrahydrofolate + 1-(5'-Phosphoribosyl)-5-amino-4-imidazolecarboxamide <=> Tetrahydrofolate + 1-(5'-Phosphoribosyl)-5-formamido-4-imidazolecarboxamide (R04560, EC 2.1.2.3). Catalysed by phosphoribosylaminoimidazolecarboxamide formyltransferase / IMP cyclohydrolase: purH (BN115_3690).
11. 1-(5'-Phosphoribosyl)-5-formamido-4-imidazolecarboxamide <=> IMP. IMP + H2O <=> 1-(5'-Phosphoribosyl)-5-formamido-4-imidazolecarboxamide (R01127, EC 3.5.4.10). Catalysed by phosphoribosylaminoimidazolecarboxamide formyltransferase / IMP cyclohydrolase: purH.

[Valine/isoleucine biosynthesis, pyruvate => valine / 2-oxobutanoate => isoleucine (module M00019, complete in this genome)]
1. Pyruvate <=> (S)-2-Acetolactate. (S)-2-Acetolactate + CO2 <=> 2 Pyruvate (R00226, EC 2.2.1.6). Catalysed by acetolactate synthase I/II/III large subunit: BN115_0323, ilvB (BN115_0334), BN115_0717, BN115_0882, BN115_1172, BN115_1382, ilvG (BN115_1386), BN115_1555, ilvB (BN115_2017), ilvG (BN115_2474), BN115_3494, ilvI (BN115_3559), BN115_4625; acetolactate synthase I/III small subunit: ilvH (BN115_3558).
2. (S)-2-Acetolactate <=> 3-Hydroxy-3-methyl-2-oxobutanoic acid (R05071, EC 1.1.1.86). Catalysed by ketol-acid reductoisomerase: ilvC (BN115_3557).
3. 3-Hydroxy-3-methyl-2-oxobutanoic acid => (R)-2,3-Dihydroxy-3-methylbutanoate. (R)-2,3-Dihydroxy-3-methylbutanoate + NADP+ <=> 3-Hydroxy-3-methyl-2-oxobutanoic acid + NADPH + H+ (R04440, EC 1.1.1.86). Catalysed by ketol-acid reductoisomerase: ilvC.
- Alternative to steps 2-3: (S)-2-Acetolactate => (R)-2,3-Dihydroxy-3-methylbutanoate. (R)-2,3-Dihydroxy-3-methylbutanoate + NADP+ <=> (S)-2-Acetolactate + NADPH + H+ (R04439, EC 1.1.1.86). Catalysed by ketol-acid reductoisomerase: ilvC.
4. (R)-2,3-Dihydroxy-3-methylbutanoate <=> 3-Methyl-2-oxobutanoic acid. (R)-2,3-Dihydroxy-3-methylbutanoate <=> 3-Methyl-2-oxobutanoic acid + H2O (R04441, EC 4.2.1.9). Catalysed by dihydroxy-acid dehydratase: ilvD (BN115_0416), ilvD (BN115_2668), ilvD (BN115_3898).
5. 3-Methyl-2-oxobutanoic acid <=> L-Valine. L-Valine + 2-Oxoglutarate <=> 3-Methyl-2-oxobutanoic acid + L-Glutamate (R01214, EC 2.6.1.42). Catalysed by branched-chain amino acid aminotransferase: BN115_3464, ilvE (BN115_3675).
6. New starting compound: 2-Oxobutanoate <=> (S)-2-Aceto-2-hydroxybutanoate. Pyruvate + 2-Oxobutanoate <=> (S)-2-Aceto-2-hydroxybutanoate + CO2 (R08648, EC 2.2.1.6). Catalysed by acetolactate synthase I/II/III large subunit: BN115_0323, ilvB, BN115_0717, BN115_0882, BN115_1172, BN115_1382, ilvG, BN115_1555, BN115_3494, ilvI, BN115_4625; acetolactate synthase I/III small subunit: ilvH.
7. (S)-2-Aceto-2-hydroxybutanoate <=> (R)-3-Hydroxy-3-methyl-2-oxopentanoate (R05069, EC 1.1.1.86). Catalysed by ketol-acid reductoisomerase: ilvC.
8. (R)-3-Hydroxy-3-methyl-2-oxopentanoate => (R)-2,3-Dihydroxy-3-methylpentanoate. (R)-2,3-Dihydroxy-3-methylpentanoate + NADP+ <=> (R)-3-Hydroxy-3-methyl-2-oxopentanoate + NADPH + H+ (R05068, EC 1.1.1.86). Catalysed by ketol-acid reductoisomerase: ilvC.
9. (R)-2,3-Dihydroxy-3-methylpentanoate <=> (S)-3-Methyl-2-oxopentanoic acid. (R)-2,3-Dihydroxy-3-methylpentanoate <=> (S)-3-Methyl-2-oxopentanoic acid + H2O (R05070, EC 4.2.1.9). Catalysed by dihydroxy-acid dehydratase: ilvD.
10. (S)-3-Methyl-2-oxopentanoic acid <=> L-Isoleucine. L-Isoleucine + 2-Oxoglutarate <=> (S)-3-Methyl-2-oxopentanoic acid + L-Glutamate (R02199, EC 2.6.1.42). Catalysed by branched-chain amino acid aminotransferase: BN115_3464, ilvE.

[Heme biosynthesis, plants and bacteria, glutamate => heme (module M00121, complete in this genome)]
1. L-Glutamate <=> L-Glutamyl-tRNA(Glu). tRNA(Glu) + L-Glutamate + ATP <=> L-Glutamyl-tRNA(Glu) + Diphosphate + AMP (R05578, EC 6.1.1.17). Catalysed by glutamyl-tRNA synthetase: gltX (BN115_4047).
2. L-Glutamyl-tRNA(Glu) <=> (S)-4-Amino-5-oxopentanoate. L-Glutamyl-tRNA(Glu) + NADPH + H+ <=> (S)-4-Amino-5-oxopentanoate + tRNA(Glu) + NADP+ (R04109, EC 1.2.1.70). Catalysed by glutamyl-tRNA reductase: hemA (BN115_0368).
3. (S)-4-Amino-5-oxopentanoate <=> 5-Aminolevulinate. 5-Aminolevulinate <=> (S)-4-Amino-5-oxopentanoate (R02272, EC 5.4.3.8). Catalysed by glutamate-1-semialdehyde 2,1-aminomutase: hemL (BN115_4085).
4. 5-Aminolevulinate <=> Porphobilinogen. 2 5-Aminolevulinate <=> Porphobilinogen + 2 H2O (R00036, EC 4.2.1.24). Catalysed by porphobilinogen synthase: hemB (BN115_0061).
5. Porphobilinogen <=> Hydroxymethylbilane. 4 Porphobilinogen + H2O <=> Hydroxymethylbilane + 4 Ammonia (R00084, EC 2.5.1.61). Catalysed by hydroxymethylbilane synthase: HemC (BN115_2951).
6. Hydroxymethylbilane <=> Uroporphyrinogen III. Hydroxymethylbilane <=> Uroporphyrinogen III + H2O (R03165, EC 4.2.1.75). Catalysed by uroporphyrinogen-III synthase: BN115_2950.
7. Uroporphyrinogen III <=> Coproporphyrinogen III. Uroporphyrinogen III <=> Coproporphyrinogen III + 4 CO2 (R03197, EC 4.1.1.37). Catalysed by uroporphyrinogen decarboxylase: hemE (BN115_4278).
8. Coproporphyrinogen III <=> Protoporphyrinogen IX. Coproporphyrinogen III + Oxygen <=> Protoporphyrinogen IX + 2 CO2 + 2 H2O (R03220, EC 1.3.3.3). Catalysed by coproporphyrinogen III oxidase: hemF (BN115_3167). Alternatively: Coproporphyrinogen III + 2 S-Adenosyl-L-methionine <=> Protoporphyrinogen IX + 2 CO2 + 2 L-Methionine + 2 5'-Deoxyadenosine (R06895, EC 1.3.98.3). Catalysed by oxygen-independent coproporphyrinogen III oxidase: hemN (BN115_2889).
